Terpenoid backbone biosynthesis in Faecalitalea cylindroides T2-87
Subsystem of 717960.3 (emmamglass/PATHGENN), a genome-scale metabolic model of Faecalitalea cylindroides T2-87. It holds 10 reactions and 9 genes.
The model file names no subsystems; reactions are grouped by the subsystem or pathway that their identifiers have in BiGG, VMH, KEGG or MetaCyc, so a group may be only a fragment of its pathway.
The model names genes by KEGG entries, such as sth:STH1670. These are probably homologs, not this organism's own genes.

- 1-Hydroxy-2-methyl-2-butenyl 4-diphosphate + NADH + H+ => DMAPP + H2O + NAD in the cytosol. (E)-4-hydroxy-3-methylbut-2-en-1-yl diphosphate reductase (EC 1.17.1.2), encoded by sth:STH1670 or ciu:G4D55_10975.
- Isopentenyldiphosphate + DMAPP => PPi + H+ + Geranyldiphosphate in the cytosol. (2E,6E)-farnesyl diphosphate synthetase (EC 2.5.1.1), encoded by euc:EC1_12930.
- Geranyldiphosphate + Isopentenyldiphosphate => Farnesyldiphosphate + PPi + H+ in the cytosol. (2E,6E)-farnesyl diphosphate synthase (EC 2.5.1.10), encoded by euc:EC1_12930.
- Isopentenyldiphosphate + Farnesyldiphosphate => Geranylgeranyl diphosphate + PPi + H+ in the cytosol. Trans,Trans-Farnesyl-Diphosphate:Isopentenyl-Diphosphate Farnesyltranstransferase (EC 2.5.1.29), encoded by euc:EC1_12930.
- 4 Isopentenyldiphosphate + Farnesyldiphosphate => all-trans-Heptaprenyl diphosphate + 4 PPi + 4 H+ in the cytosol. Heppp Synthase (EC 2.5.1.30), encoded by lpil:LIP_3428 or euc:EC1_15260.
- NADPH + H+ + 1-Hydroxy-2-methyl-2-butenyl 4-diphosphate => Isopentenyldiphosphate + H2O + NADP in the cytosol. (E)-4-hydroxy-3-methylbut-2-en-1-yl diphosphate reductase (EC 1.17.1.2), encoded by sth:STH1670 or ciu:G4D55_10975.
- trans,trans,cis-Geranylgeranyl diphosphate + 7 Isopentenyldiphosphate => 7 PPi + 7 H+ + Bactoprenyl diphosphate in the cytosol. Di-Trans,Poly-Cis-Decaprenyl-Diphosphate:Isopentenyl-Diphosphate (EC 2.5.1.31), encoded by euc:EC1_03760.
- 2-C-methyl-D-erythritol2-4-cyclodiphosphate + CMP => 2-phospho-4--cytidine5-diphospho-2-C-methyl-D-erythritol in the cytosol. 2-C-methyl-D-erythritol 2,4-cyclodiphosphate synthase (EC 4.6.1.12), encoded by euc:EC1_07530.
- 4--cytidine5-diphospho-2-C-methyl-D-erythritol + ATP <=> ADP + H+ + 2-phospho-4--cytidine5-diphospho-2-C-methyl-D-erythritol in the cytosol. Cdp-Me Kinase (EC 2.7.1.148), encoded by euc:EC1_08090.
- 2-C-methyl-D-erythritol4-phosphate + NADP <=> 1-deoxy-D-xylulose5-phosphate + NADPH + H+ in the cytosol. 1-Deoxy-D-xylulose-5-phosphate isomeroreductase (EC 1.1.1.267), encoded by euc:EC1_20320.